Reactions with no subsystem in Komagataella phaffii GS115 (part 23 of 129)
Subsystem of modelPP_Glucoseoxidase (edkerk/pcSecYeastSpecies), a genome-scale metabolic model of Komagataella phaffii GS115. It holds 18094 reactions and 849 genes.

3832. r_PAS_chr1-1_0009_subunit_degradation
   1894 H2O + 1894 ATP + PAS_chr1-1_0009_subunit => 1894 H+ + 1894 Phosphate + 49 L-Glutamine + 88 L-Glutamate + 1894 ADP + 26 L-Methionine + 167 L-Serine + 86 L-Alanine + 76 L-Aspartate + 81 Glycine + 77 L-Asparagine + 71 L-Arginine + 12 L-Tryptophan + 60 L-Phenylalanine + 84 L-Lysine + 58 L-Tyrosine + 75 L-Threonine + 9 L-Cysteine + 142 L-Leucine + 33 L-Histidine + 105 L-Valine + 64 L-Proline + 95 L-Isoleucine  (cytoplasm)

3833. PAS chr1-1 0009 M8 GLNG Golgi N linked glycosylation I sec Och1p complex (PAS_chr1-1_0009_GLNG_Golgi_N_linked_glycosylation_I_sec_Och1p_complex)
   2 GDP-D-mannose + PAS_chr1-1_0009_M8 => 2 GDP + PAS_chr1-1_0009_M8_GNG_G1  (Golgi)

3834. PAS chr1-1 0009 M8 GLNG Golgi N linked glycosylation II sec MPOLI complex (PAS_chr1-1_0009_GLNG_Golgi_N_linked_glycosylation_II_sec_MPOLI_complex)
   3.6 GDP-D-mannose + PAS_chr1-1_0009_M8_GNG_G1 => 3.6 GDP + PAS_chr1-1_0009_M8_GNG_G2  (Golgi)

3835. PAS chr1-1 0009 M8 GLNG Golgi N linked glycosylation III sec MPoLII complex (PAS_chr1-1_0009_GLNG_Golgi_N_linked_glycosylation_III_sec_MPoLII_complex)
   12 GDP-D-mannose + PAS_chr1-1_0009_M8_GNG_G2 => 12 GDP + PAS_chr1-1_0009_M8_GNG_G3  (Golgi)

3836. PAS chr1-1 0009 M8 GLNG Golgi N linked glycosylation II sec Mnn2pA complex (PAS_chr1-1_0009_GLNG_Golgi_N_linked_glycosylation_II_sec_Mnn2pA_complex)
   0.4 GDP-D-mannose + PAS_chr1-1_0009_M8_GNG_G3 => 0.4 GDP + PAS_chr1-1_0009_M8_GNG_G4  (Golgi)

3837. PAS_chr1-1_0009_M8_GNG_G4 Mature (PAS_chr1-1_0009_Mature)
   PAS_chr1-1_0009_M8_GNG_G4 => PAS_chr1-1_0009_M8_GNG_G4_mature  (Golgi)

3838. PAS chr1-1 0009 M8 GLNG Golgi N linked glycosylation II sec Mnn2pB complex (PAS_chr1-1_0009_GLNG_Golgi_N_linked_glycosylation_II_sec_Mnn2pB_complex)
   0.4 GDP-D-mannose + PAS_chr1-1_0009_M8_GNG_G3 => 0.4 GDP + PAS_chr1-1_0009_M8_GNG_G4  (Golgi)

3839. PAS chr1-1 0009 M8 GLNG Golgi N linked glycosylation II sec Mnn2pC complex (PAS_chr1-1_0009_GLNG_Golgi_N_linked_glycosylation_II_sec_Mnn2pC_complex)
   0.4 GDP-D-mannose + PAS_chr1-1_0009_M8_GNG_G3 => 0.4 GDP + PAS_chr1-1_0009_M8_GNG_G4  (Golgi)

3840. PAS chr1-1 0013 ERAD misfold sec Kar2p complex (PAS_chr1-1_0013_misfold_ERAD_sec_Kar2p_complex)
   14 ATP + 14 H2O + PAS_chr1-1_0013 => 14 ADP + 14 Phosphate + 14 H+ + PAS_chr1-1_0013_misf  (endoplasmic reticulum)

3841. PAS_chr1-1_0013_ERAD2B
   PAS_chr1-1_0013_misf => PAS_chr1-1_0013_misf_G1  (endoplasmic reticulum)

3842. PAS_chr1-1_0013_ER no real function3 (PAS_chr1-1_0013_ERAD3B)
   PAS_chr1-1_0013_misf_G1 => PAS_chr1-1_0013_misf_G2  (endoplasmic reticulum)

3843. PAS_chr1-1_0013_ER no real function4 (PAS_chr1-1_0013_ERAD4B)
   PAS_chr1-1_0013_misf_G2 => PAS_chr1-1_0013_misf_G3  (endoplasmic reticulum)

3844. PAS chr1-1 0013 GPImisfoldII (PAS_chr1-1_0013_ERAD5B)
   PAS_chr1-1_0013_misf_G3 => PAS_chr1-1_0013_misf_G4  (endoplasmic reticulum)

3845. PAS chr1-1 0013 sec Ubc6p Ubc7p Hrd1p Hrd3p Der1p complex (PAS_chr1-1_0013_ERADM_sec_Ubc6p_Ubc7p_Hrd1p_Hrd3p_Der1p_complex)
   PAS_chr1-1_0013_misf_G4 => PAS_chr1-1_0013_misf_G5  (endoplasmic reticulum)

3846. PAS_chr1-1_0013_ERADM2_sec_Ubc6p_Ubc7p_Doa10p_complex
   PAS_chr1-1_0013_misf_G4 => PAS_chr1-1_0013_misf_G5  (endoplasmic reticulum)

3847. PAS_chr1-1_0013_cycle_accumulation
   PAS_chr1-1_0013_misf => PAS_chr1-1_0013_misf2  (endoplasmic reticulum)

3848. PAS chr1-1 0013 cycle accumulation sec acc kar2p complex (PAS_chr1-1_0013_cycle_accumulation_sec_acc_Kar2p_complex)
   140 ATP + 140 H2O + PAS_chr1-1_0013_misf2 => 140 ADP + 140 Phosphate + 140 H+ + PAS_chr1-1_0013_misfolding_acc  (endoplasmic reticulum)

3849. PAS chr1-1 0013 ERAD sec Dsk2p Rad23p Uba1p complex (PAS_chr1-1_0013_ERAD7C_sec_Dsk2p_Rad23p_Uba1p_complex)
   PAS_chr1-1_0013_misf_G6 => PAS_chr1-1_0013_misfolding  (cytoplasm)

3850. PAS_chr1-1_0013_degradation_misfolding_c
   PAS_chr1-1_0013_misfolding => PAS_chr1-1_0013_subunit  (cytoplasm)

3851. r_PAS_chr1-1_0013_subunit_degradation
   677 H2O + 677 ATP + PAS_chr1-1_0013_subunit => 677 H+ + 677 Phosphate + 22 L-Glutamine + 21 L-Glutamate + 677 ADP + 11 L-Methionine + 34 L-Serine + 17 L-Alanine + 26 L-Aspartate + 33 Glycine + 25 L-Asparagine + 22 L-Arginine + 15 L-Tryptophan + 34 L-Phenylalanine + 32 L-Lysine + 24 L-Tyrosine + 22 L-Threonine + 6 L-Cysteine + 55 L-Leucine + 27 L-Histidine + 33 L-Valine + 20 L-Proline + 43 L-Isoleucine  (cytoplasm)

3852. PAS_chr1-1_0013_COPII_TransM_ERGL1B_sec_Sec12p_Sar1p_Sec23p_Sec24p_Bet1p_Bos1p_complex Pre budding complex forming for soluble proteins (PAS_chr1-1_0013_COPII_TransM_ERGL1B_sec_Sec12p_Sar1p_Sec23p_Sec24p_Bet1p_Bos1p_complex)
   H2O + GTP + PAS_chr1-1_0013 => Phosphate + H+ + GDP + PAS_chr1-1_0013_COP_coated  (endoplasmic reticulum)

3853. PAS_chr1-1_0013_COPII_TransM_ERGL1B_sec_Sec12p_Sar1p_Shl23p_Lst1p_Bet1p_Bos1p_complex Pre budding complex forming for soluble proteins (PAS_chr1-1_0013_COPII_TransM_ERGL1B_sec_Sec12p_Sar1p_Shl23p_Lst1p_Bet1p_Bos1p_complex)
   H2O + GTP + PAS_chr1-1_0013 => Phosphate + H+ + GDP + PAS_chr1-1_0013_COP_coated  (endoplasmic reticulum)

3854. PAS_chr1-1_0013 Mature (PAS_chr1-1_0013_Mature)
   PAS_chr1-1_0013 => PAS_chr1-1_0013_mature  (Golgi)

3855. PAS chr1-1 0028 ERAD misfold sec Kar2p complex (PAS_chr1-1_0028_misfold_ERAD_sec_Kar2p_complex)
   13 ATP + 13 H2O + PAS_chr1-1_0028 => 13 ADP + 13 Phosphate + 13 H+ + PAS_chr1-1_0028_misf  (endoplasmic reticulum)

3856. PAS_chr1-1_0028_ERAD2B
   PAS_chr1-1_0028_misf => PAS_chr1-1_0028_misf_G1  (endoplasmic reticulum)

3857. PAS_chr1-1_0028_ER no real function3 (PAS_chr1-1_0028_ERAD3B)
   PAS_chr1-1_0028_misf_G1 => PAS_chr1-1_0028_misf_G2  (endoplasmic reticulum)

3858. PAS_chr1-1_0028_ER no real function4 (PAS_chr1-1_0028_ERAD4B)
   PAS_chr1-1_0028_misf_G2 => PAS_chr1-1_0028_misf_G3  (endoplasmic reticulum)

3859. PAS chr1-1 0028 GPImisfoldII (PAS_chr1-1_0028_ERAD5B)
   PAS_chr1-1_0028_misf_G3 => PAS_chr1-1_0028_misf_G4  (endoplasmic reticulum)

3860. PAS_chr1-1_0028_Survaliancecplx formation of misfoled protein_Yos9p_Hrd3p_Hrd1p_Usa1p_Der1p (PAS_chr1-1_0028_ERADL_sec_Ubc6p_Ubc7p_Yos9p_Hrd1p_Hrd3p_Der1p_Usa1p_complex)
   PAS_chr1-1_0028_misf_G4 => PAS_chr1-1_0028_misf_G5  (endoplasmic reticulum)

3861. PAS_chr1-1_0028_cycle_accumulation
   PAS_chr1-1_0028_misf => PAS_chr1-1_0028_misf2  (endoplasmic reticulum)

3862. PAS chr1-1 0028 cycle accumulation sec acc kar2p complex (PAS_chr1-1_0028_cycle_accumulation_sec_acc_Kar2p_complex)
   130 ATP + 130 H2O + PAS_chr1-1_0028_misf2 => 130 ADP + 130 Phosphate + 130 H+ + PAS_chr1-1_0028_misfolding_acc  (endoplasmic reticulum)

3863. PAS chr1-1 0028 ERAD sec Dsk2p Rad23p Uba1p complex (PAS_chr1-1_0028_ERAD7C_sec_Dsk2p_Rad23p_Uba1p_complex)
   PAS_chr1-1_0028_misf_G6 => PAS_chr1-1_0028_misfolding  (cytoplasm)

3864. PAS_chr1-1_0028_degradation_misfolding_c
   PAS_chr1-1_0028_misfolding => PAS_chr1-1_0028_subunit  (cytoplasm)

3865. r_PAS_chr1-1_0028_subunit_degradation
   661 H2O + 661 ATP + PAS_chr1-1_0028_subunit => 661 H+ + 661 Phosphate + 23 L-Glutamine + 18 L-Glutamate + 661 ADP + 15 L-Methionine + 24 L-Serine + 37 L-Alanine + 21 L-Aspartate + 51 Glycine + 20 L-Asparagine + 20 L-Arginine + 9 L-Tryptophan + 45 L-Phenylalanine + 17 L-Lysine + 13 L-Tyrosine + 35 L-Threonine + 14 L-Cysteine + 51 L-Leucine + 3 L-Histidine + 36 L-Valine + 16 L-Proline + 42 L-Isoleucine  (cytoplasm)

3866. PAS_chr1-1_0028_COPII_TransM_ERGL1B_sec_Sec12p_Sar1p_Sec23p_Sec24p_Bet1p_Bos1p_complex Pre budding complex forming for soluble proteins (PAS_chr1-1_0028_COPII_TransM_ERGL1B_sec_Sec12p_Sar1p_Sec23p_Sec24p_Bet1p_Bos1p_complex)
   H2O + GTP + PAS_chr1-1_0028 => Phosphate + H+ + GDP + PAS_chr1-1_0028_COP_coated  (endoplasmic reticulum)

3867. PAS_chr1-1_0028_COPII_TransM_ERGL1B_sec_Sec12p_Sar1p_Shl23p_Lst1p_Bet1p_Bos1p_complex Pre budding complex forming for soluble proteins (PAS_chr1-1_0028_COPII_TransM_ERGL1B_sec_Sec12p_Sar1p_Shl23p_Lst1p_Bet1p_Bos1p_complex)
   H2O + GTP + PAS_chr1-1_0028 => Phosphate + H+ + GDP + PAS_chr1-1_0028_COP_coated  (endoplasmic reticulum)

3868. PAS_chr1-1_0028 Mature (PAS_chr1-1_0028_Mature)
   PAS_chr1-1_0028 => PAS_chr1-1_0028_mature  (Golgi)

3869. PAS_chr1-1_0030_degradation_misfolding_c
   PAS_chr1-1_0030_misfolding => PAS_chr1-1_0030_subunit  (cytoplasm)

3870. r_PAS_chr1-1_0030_subunit_degradation
   759 H2O + 759 ATP + PAS_chr1-1_0030_subunit => 759 H+ + 759 Phosphate + 12 L-Glutamine + 28 L-Glutamate + 759 ADP + 14 L-Methionine + 48 L-Serine + 55 L-Alanine + 16 L-Aspartate + 52 Glycine + 22 L-Asparagine + 18 L-Arginine + 15 L-Tryptophan + 36 L-Phenylalanine + 30 L-Lysine + 19 L-Tyrosine + 23 L-Threonine + 9 L-Cysteine + 61 L-Leucine + 4 L-Histidine + 50 L-Valine + 22 L-Proline + 51 L-Isoleucine  (cytoplasm)

3871. PAS chr1-1 0030 M8 GLNG Golgi N linked glycosylation I sec Och1p complex (PAS_chr1-1_0030_GLNG_Golgi_N_linked_glycosylation_I_sec_Och1p_complex)
   GDP-D-mannose + PAS_chr1-1_0030_M8 => GDP + PAS_chr1-1_0030_M8_GNG_G1  (Golgi)

3872. PAS chr1-1 0030 M8 GLNG Golgi N linked glycosylation II sec MPOLI complex (PAS_chr1-1_0030_GLNG_Golgi_N_linked_glycosylation_II_sec_MPOLI_complex)
   1.8 GDP-D-mannose + PAS_chr1-1_0030_M8_GNG_G1 => 1.8 GDP + PAS_chr1-1_0030_M8_GNG_G2  (Golgi)

3873. PAS chr1-1 0030 M8 GLNG Golgi N linked glycosylation III sec MPoLII complex (PAS_chr1-1_0030_GLNG_Golgi_N_linked_glycosylation_III_sec_MPoLII_complex)
   6 GDP-D-mannose + PAS_chr1-1_0030_M8_GNG_G2 => 6 GDP + PAS_chr1-1_0030_M8_GNG_G3  (Golgi)

3874. PAS chr1-1 0030 M8 GLNG Golgi N linked glycosylation II sec Mnn2pA complex (PAS_chr1-1_0030_GLNG_Golgi_N_linked_glycosylation_II_sec_Mnn2pA_complex)
   0.2 GDP-D-mannose + PAS_chr1-1_0030_M8_GNG_G3 => 0.2 GDP + PAS_chr1-1_0030_M8_GNG_G4  (Golgi)

3875. PAS_chr1-1_0030_M8_GNG_G4 Mature (PAS_chr1-1_0030_Mature)
   PAS_chr1-1_0030_M8_GNG_G4 => PAS_chr1-1_0030_M8_GNG_G4_mature  (Golgi)

3876. PAS chr1-1 0030 M8 GLNG Golgi N linked glycosylation II sec Mnn2pB complex (PAS_chr1-1_0030_GLNG_Golgi_N_linked_glycosylation_II_sec_Mnn2pB_complex)
   0.2 GDP-D-mannose + PAS_chr1-1_0030_M8_GNG_G3 => 0.2 GDP + PAS_chr1-1_0030_M8_GNG_G4  (Golgi)

3877. PAS chr1-1 0030 M8 GLNG Golgi N linked glycosylation II sec Mnn2pC complex (PAS_chr1-1_0030_GLNG_Golgi_N_linked_glycosylation_II_sec_Mnn2pC_complex)
   0.2 GDP-D-mannose + PAS_chr1-1_0030_M8_GNG_G3 => 0.2 GDP + PAS_chr1-1_0030_M8_GNG_G4  (Golgi)

3878. PAS_chr1-1_0044_degradation_misfolding_c
   PAS_chr1-1_0044_misfolding => PAS_chr1-1_0044_subunit  (cytoplasm)

3879. r_PAS_chr1-1_0044_subunit_degradation
   405 H2O + 405 ATP + PAS_chr1-1_0044_subunit => 405 H+ + 405 Phosphate + 13 L-Glutamine + 18 L-Glutamate + 405 ADP + 7 L-Methionine + 24 L-Serine + 13 L-Alanine + 22 L-Aspartate + 13 Glycine + 17 L-Asparagine + 14 L-Arginine + 5 L-Tryptophan + 19 L-Phenylalanine + 18 L-Lysine + 10 L-Tyrosine + 18 L-Threonine + 3 L-Cysteine + 38 L-Leucine + 11 L-Histidine + 19 L-Valine + 9 L-Proline + 22 L-Isoleucine  (cytoplasm)

3880. PAS chr1-1 0044 OG M1 M8 GLNG Golgi N linked glycosylation I sec Och1p complex (PAS_chr1-1_0044_GLNG_Golgi_N_linked_glycosylation_I_sec_Och1p_complex)
   GDP-D-mannose + PAS_chr1-1_0044_OG_M1_M8 => GDP + PAS_chr1-1_0044_OG_M1_M8_GNG_G1  (Golgi)

3881. PAS chr1-1 0044 OG M1 M8 GLNG Golgi N linked glycosylation II sec MPOLI complex (PAS_chr1-1_0044_GLNG_Golgi_N_linked_glycosylation_II_sec_MPOLI_complex)
   1.8 GDP-D-mannose + PAS_chr1-1_0044_OG_M1_M8_GNG_G1 => 1.8 GDP + PAS_chr1-1_0044_OG_M1_M8_GNG_G2  (Golgi)

3882. PAS chr1-1 0044 OG M1 M8 GLNG Golgi N linked glycosylation III sec MPoLII complex (PAS_chr1-1_0044_GLNG_Golgi_N_linked_glycosylation_III_sec_MPoLII_complex)
   6 GDP-D-mannose + PAS_chr1-1_0044_OG_M1_M8_GNG_G2 => 6 GDP + PAS_chr1-1_0044_OG_M1_M8_GNG_G3  (Golgi)

3883. PAS chr1-1 0044 OG M1 M8 GLNG Golgi N linked glycosylation II sec Mnn2pA complex (PAS_chr1-1_0044_GLNG_Golgi_N_linked_glycosylation_II_sec_Mnn2pA_complex)
   0.2 GDP-D-mannose + PAS_chr1-1_0044_OG_M1_M8_GNG_G3 => 0.2 GDP + PAS_chr1-1_0044_OG_M1_M8_GNG_G4  (Golgi)

3884. PAS chr1-1 0044 OG M1 M8 GNG G4 GLOG Golgi O linked manosylation I sec KTR complex (PAS_chr1-1_0044_GLOG_Golgi_O_linked_manosylation_I_sec_KTR_complex)
   2 GDP-D-mannose + PAS_chr1-1_0044_OG_M1_M8_GNG_G4 => 2 GDP + PAS_chr1-1_0044_OG_M1_M8_GNG_G4_GOG_G1  (Golgi)

3885. PAS_chr1-1_0044_OG_M1_M8_GNG_G4_GOG_G1 Mature (PAS_chr1-1_0044_Mature)
   PAS_chr1-1_0044_OG_M1_M8_GNG_G4_GOG_G1 => PAS_chr1-1_0044_OG_M1_M8_GNG_G4_GOG_G1_mature  (Golgi)

3886. PAS chr1-1 0044 OG M1 M8 GLNG Golgi N linked glycosylation II sec Mnn2pB complex (PAS_chr1-1_0044_GLNG_Golgi_N_linked_glycosylation_II_sec_Mnn2pB_complex)
   0.2 GDP-D-mannose + PAS_chr1-1_0044_OG_M1_M8_GNG_G3 => 0.2 GDP + PAS_chr1-1_0044_OG_M1_M8_GNG_G4  (Golgi)

3887. PAS chr1-1 0044 OG M1 M8 GLNG Golgi N linked glycosylation II sec Mnn2pC complex (PAS_chr1-1_0044_GLNG_Golgi_N_linked_glycosylation_II_sec_Mnn2pC_complex)
   0.2 GDP-D-mannose + PAS_chr1-1_0044_OG_M1_M8_GNG_G3 => 0.2 GDP + PAS_chr1-1_0044_OG_M1_M8_GNG_G4  (Golgi)

3888. PAS_chr1-1_0047 folding into m (PAS_chr1-1_0047_folding_m)
   PAS_chr1-1_0047_peptide => PAS_chr1-1_0047_folding  (mitochondrion)

3889. PAS_chr1-1_0047 Misfolding (PAS_chr1-1_0047_misfold_m)
   PAS_chr1-1_0047_folding => PAS_chr1-1_0047_misfolding  (mitochondrion)

3890. PAS_chr1-1_0047 Misfolding (PAS_chr1-1_0047_degradation_misfolding_m)
   PAS_chr1-1_0047_misfolding => PAS_chr1-1_0047_subunit  (mitochondrion)

3891. PAS_chr1-1_0050 folding into m (PAS_chr1-1_0050_folding_m)
   PAS_chr1-1_0050_peptide => PAS_chr1-1_0050_folding  (mitochondrion)

3892. PAS_chr1-1_0050 Misfolding (PAS_chr1-1_0050_misfold_m)
   PAS_chr1-1_0050_folding => PAS_chr1-1_0050_misfolding  (mitochondrion)

3893. PAS_chr1-1_0050 Misfolding (PAS_chr1-1_0050_degradation_misfolding_m)
   PAS_chr1-1_0050_misfolding => PAS_chr1-1_0050_subunit  (mitochondrion)

3894. PAS chr1-1 0063 ERAD misfold sec Kar2p complex (PAS_chr1-1_0063_misfold_ERAD_sec_Kar2p_complex)
   17 ATP + 17 H2O + PAS_chr1-1_0063 => 17 ADP + 17 Phosphate + 17 H+ + PAS_chr1-1_0063_misf  (endoplasmic reticulum)

3895. PAS_chr1-1_0063_ERAD2B
   PAS_chr1-1_0063_misf => PAS_chr1-1_0063_misf_G1  (endoplasmic reticulum)

3896. PAS_chr1-1_0063_ER no real function3 (PAS_chr1-1_0063_ERAD3B)
   PAS_chr1-1_0063_misf_G1 => PAS_chr1-1_0063_misf_G2  (endoplasmic reticulum)

3897. PAS_chr1-1_0063_ER no real function4 (PAS_chr1-1_0063_ERAD4B)
   PAS_chr1-1_0063_misf_G2 => PAS_chr1-1_0063_misf_G3  (endoplasmic reticulum)

3898. PAS chr1-1 0063 GPImisfoldII (PAS_chr1-1_0063_ERAD5B)
   PAS_chr1-1_0063_misf_G3 => PAS_chr1-1_0063_misf_G4  (endoplasmic reticulum)

3899. PAS chr1-1 0063 sec Ubc6p Ubc7p Hrd1p Hrd3p Der1p complex (PAS_chr1-1_0063_ERADM_sec_Ubc6p_Ubc7p_Hrd1p_Hrd3p_Der1p_complex)
   PAS_chr1-1_0063_misf_G4 => PAS_chr1-1_0063_misf_G5  (endoplasmic reticulum)

3900. PAS_chr1-1_0063_ERADM2_sec_Ubc6p_Ubc7p_Doa10p_complex
   PAS_chr1-1_0063_misf_G4 => PAS_chr1-1_0063_misf_G5  (endoplasmic reticulum)

3901. PAS_chr1-1_0063_cycle_accumulation
   PAS_chr1-1_0063_misf => PAS_chr1-1_0063_misf2  (endoplasmic reticulum)

3902. PAS chr1-1 0063 cycle accumulation sec acc kar2p complex (PAS_chr1-1_0063_cycle_accumulation_sec_acc_Kar2p_complex)
   170 ATP + 170 H2O + PAS_chr1-1_0063_misf2 => 170 ADP + 170 Phosphate + 170 H+ + PAS_chr1-1_0063_misfolding_acc  (endoplasmic reticulum)

3903. PAS chr1-1 0063 ERAD sec Dsk2p Rad23p Uba1p complex (PAS_chr1-1_0063_ERAD7C_sec_Dsk2p_Rad23p_Uba1p_complex)
   PAS_chr1-1_0063_misf_G6 => PAS_chr1-1_0063_misfolding  (cytoplasm)

3904. PAS_chr1-1_0063_degradation_misfolding_c
   PAS_chr1-1_0063_misfolding => PAS_chr1-1_0063_subunit  (cytoplasm)

3905. r_PAS_chr1-1_0063_subunit_degradation
   859 H2O + 859 ATP + PAS_chr1-1_0063_subunit => 859 H+ + 859 Phosphate + 28 L-Glutamine + 42 L-Glutamate + 859 ADP + 16 L-Methionine + 65 L-Serine + 26 L-Alanine + 44 L-Aspartate + 37 Glycine + 46 L-Asparagine + 22 L-Arginine + 10 L-Tryptophan + 41 L-Phenylalanine + 44 L-Lysine + 29 L-Tyrosine + 25 L-Threonine + 8 L-Cysteine + 64 L-Leucine + 19 L-Histidine + 35 L-Valine + 25 L-Proline + 36 L-Isoleucine  (cytoplasm)

3906. PAS_chr1-1_0063_COPII_TransM_ERGL1B_sec_Sec12p_Sar1p_Sec23p_Sec24p_Bet1p_Bos1p_complex Pre budding complex forming for soluble proteins (PAS_chr1-1_0063_COPII_TransM_ERGL1B_sec_Sec12p_Sar1p_Sec23p_Sec24p_Bet1p_Bos1p_complex)
   H2O + GTP + PAS_chr1-1_0063 => Phosphate + H+ + GDP + PAS_chr1-1_0063_COP_coated  (endoplasmic reticulum)

3907. PAS_chr1-1_0063_COPII_TransM_ERGL1B_sec_Sec12p_Sar1p_Shl23p_Lst1p_Bet1p_Bos1p_complex Pre budding complex forming for soluble proteins (PAS_chr1-1_0063_COPII_TransM_ERGL1B_sec_Sec12p_Sar1p_Shl23p_Lst1p_Bet1p_Bos1p_complex)
   H2O + GTP + PAS_chr1-1_0063 => Phosphate + H+ + GDP + PAS_chr1-1_0063_COP_coated  (endoplasmic reticulum)

3908. PAS_chr1-1_0063 Mature (PAS_chr1-1_0063_Mature)
   PAS_chr1-1_0063 => PAS_chr1-1_0063_mature  (Golgi)

3909. PAS_chr1-1_0069_degradation_misfolding_c
   PAS_chr1-1_0069_misfolding => PAS_chr1-1_0069_subunit  (cytoplasm)

3910. r_PAS_chr1-1_0069_subunit_degradation
   712 H2O + 712 ATP + PAS_chr1-1_0069_subunit => 712 H+ + 712 Phosphate + 13 L-Glutamine + 16 L-Glutamate + 712 ADP + 22 L-Methionine + 32 L-Serine + 27 L-Alanine + 21 L-Aspartate + 27 Glycine + 35 L-Asparagine + 29 L-Arginine + 19 L-Tryptophan + 48 L-Phenylalanine + 24 L-Lysine + 25 L-Tyrosine + 28 L-Threonine + 10 L-Cysteine + 64 L-Leucine + 12 L-Histidine + 34 L-Valine + 21 L-Proline + 42 L-Isoleucine  (cytoplasm)

3911. PAS chr1-1 0069 OG M1 M8 GLNG Golgi N linked glycosylation I sec Och1p complex (PAS_chr1-1_0069_GLNG_Golgi_N_linked_glycosylation_I_sec_Och1p_complex)
   GDP-D-mannose + PAS_chr1-1_0069_OG_M1_M8 => GDP + PAS_chr1-1_0069_OG_M1_M8_GNG_G1  (Golgi)

3912. PAS chr1-1 0069 OG M1 M8 GLNG Golgi N linked glycosylation II sec MPOLI complex (PAS_chr1-1_0069_GLNG_Golgi_N_linked_glycosylation_II_sec_MPOLI_complex)
   1.8 GDP-D-mannose + PAS_chr1-1_0069_OG_M1_M8_GNG_G1 => 1.8 GDP + PAS_chr1-1_0069_OG_M1_M8_GNG_G2  (Golgi)

3913. PAS chr1-1 0069 OG M1 M8 GLNG Golgi N linked glycosylation III sec MPoLII complex (PAS_chr1-1_0069_GLNG_Golgi_N_linked_glycosylation_III_sec_MPoLII_complex)
   6 GDP-D-mannose + PAS_chr1-1_0069_OG_M1_M8_GNG_G2 => 6 GDP + PAS_chr1-1_0069_OG_M1_M8_GNG_G3  (Golgi)

3914. PAS chr1-1 0069 OG M1 M8 GLNG Golgi N linked glycosylation II sec Mnn2pA complex (PAS_chr1-1_0069_GLNG_Golgi_N_linked_glycosylation_II_sec_Mnn2pA_complex)
   0.2 GDP-D-mannose + PAS_chr1-1_0069_OG_M1_M8_GNG_G3 => 0.2 GDP + PAS_chr1-1_0069_OG_M1_M8_GNG_G4  (Golgi)

3915. PAS chr1-1 0069 OG M1 M8 GNG G4 GLOG Golgi O linked manosylation I sec KTR complex (PAS_chr1-1_0069_GLOG_Golgi_O_linked_manosylation_I_sec_KTR_complex)
   2 GDP-D-mannose + PAS_chr1-1_0069_OG_M1_M8_GNG_G4 => 2 GDP + PAS_chr1-1_0069_OG_M1_M8_GNG_G4_GOG_G1  (Golgi)

3916. PAS_chr1-1_0069_OG_M1_M8_GNG_G4_GOG_G1 Mature (PAS_chr1-1_0069_Mature)
   PAS_chr1-1_0069_OG_M1_M8_GNG_G4_GOG_G1 => PAS_chr1-1_0069_OG_M1_M8_GNG_G4_GOG_G1_mature  (Golgi)

3917. PAS chr1-1 0069 OG M1 M8 GLNG Golgi N linked glycosylation II sec Mnn2pB complex (PAS_chr1-1_0069_GLNG_Golgi_N_linked_glycosylation_II_sec_Mnn2pB_complex)
   0.2 GDP-D-mannose + PAS_chr1-1_0069_OG_M1_M8_GNG_G3 => 0.2 GDP + PAS_chr1-1_0069_OG_M1_M8_GNG_G4  (Golgi)

3918. PAS chr1-1 0069 OG M1 M8 GLNG Golgi N linked glycosylation II sec Mnn2pC complex (PAS_chr1-1_0069_GLNG_Golgi_N_linked_glycosylation_II_sec_Mnn2pC_complex)
   0.2 GDP-D-mannose + PAS_chr1-1_0069_OG_M1_M8_GNG_G3 => 0.2 GDP + PAS_chr1-1_0069_OG_M1_M8_GNG_G4  (Golgi)

3919. PAS chr1-1 0081 ERAD misfold sec Kar2p complex (PAS_chr1-1_0081_misfold_ERAD_sec_Kar2p_complex)
   8 ATP + 8 H2O + PAS_chr1-1_0081 => 8 ADP + 8 Phosphate + 8 H+ + PAS_chr1-1_0081_misf  (endoplasmic reticulum)

3920. PAS_chr1-1_0081_ERAD2B
   PAS_chr1-1_0081_misf => PAS_chr1-1_0081_misf_G1  (endoplasmic reticulum)

3921. PAS_chr1-1_0081_ER no real function3 (PAS_chr1-1_0081_ERAD3B)
   PAS_chr1-1_0081_misf_G1 => PAS_chr1-1_0081_misf_G2  (endoplasmic reticulum)

3922. PAS_chr1-1_0081_ER no real function4 (PAS_chr1-1_0081_ERAD4B)
   PAS_chr1-1_0081_misf_G2 => PAS_chr1-1_0081_misf_G3  (endoplasmic reticulum)

3923. PAS chr1-1 0081 GPImisfoldII (PAS_chr1-1_0081_ERAD5B)
   PAS_chr1-1_0081_misf_G3 => PAS_chr1-1_0081_misf_G4  (endoplasmic reticulum)

3924. PAS_chr1-1_0081_Survaliancecplx formation of misfoled protein_Yos9p_Hrd3p_Hrd1p_Usa1p_Der1p (PAS_chr1-1_0081_ERADL_sec_Ubc6p_Ubc7p_Yos9p_Hrd1p_Hrd3p_Der1p_Usa1p_complex)
   PAS_chr1-1_0081_misf_G4 => PAS_chr1-1_0081_misf_G5  (endoplasmic reticulum)

3925. PAS_chr1-1_0081_cycle_accumulation
   PAS_chr1-1_0081_misf => PAS_chr1-1_0081_misf2  (endoplasmic reticulum)

3926. PAS chr1-1 0081 cycle accumulation sec acc kar2p complex (PAS_chr1-1_0081_cycle_accumulation_sec_acc_Kar2p_complex)
   80 ATP + 80 H2O + PAS_chr1-1_0081_misf2 => 80 ADP + 80 Phosphate + 80 H+ + PAS_chr1-1_0081_misfolding_acc  (endoplasmic reticulum)

3927. PAS chr1-1 0081 ERAD sec Dsk2p Rad23p Uba1p complex (PAS_chr1-1_0081_ERAD7C_sec_Dsk2p_Rad23p_Uba1p_complex)
   PAS_chr1-1_0081_misf_G6 => PAS_chr1-1_0081_misfolding  (cytoplasm)

3928. PAS_chr1-1_0081_degradation_misfolding_c
   PAS_chr1-1_0081_misfolding => PAS_chr1-1_0081_subunit  (cytoplasm)

3929. r_PAS_chr1-1_0081_subunit_degradation
   390 H2O + 390 ATP + PAS_chr1-1_0081_subunit => 390 H+ + 390 Phosphate + 17 L-Glutamine + 11 L-Glutamate + 390 ADP + 11 L-Methionine + 18 L-Serine + 21 L-Alanine + 4 L-Aspartate + 31 Glycine + 15 L-Asparagine + 14 L-Arginine + 3 L-Tryptophan + 9 L-Phenylalanine + 14 L-Lysine + 12 L-Tyrosine + 18 L-Threonine + 5 L-Cysteine + 30 L-Leucine + 6 L-Histidine + 26 L-Valine + 12 L-Proline + 24 L-Isoleucine  (cytoplasm)

3930. PAS_chr1-1_0081_COPII_TransM_ERGL1B_sec_Sec12p_Sar1p_Sec23p_Sec24p_Bet1p_Bos1p_complex Pre budding complex forming for soluble proteins (PAS_chr1-1_0081_COPII_TransM_ERGL1B_sec_Sec12p_Sar1p_Sec23p_Sec24p_Bet1p_Bos1p_complex)
   H2O + GTP + PAS_chr1-1_0081 => Phosphate + H+ + GDP + PAS_chr1-1_0081_COP_coated  (endoplasmic reticulum)

3931. PAS_chr1-1_0081_COPII_TransM_ERGL1B_sec_Sec12p_Sar1p_Shl23p_Lst1p_Bet1p_Bos1p_complex Pre budding complex forming for soluble proteins (PAS_chr1-1_0081_COPII_TransM_ERGL1B_sec_Sec12p_Sar1p_Shl23p_Lst1p_Bet1p_Bos1p_complex)
   H2O + GTP + PAS_chr1-1_0081 => Phosphate + H+ + GDP + PAS_chr1-1_0081_COP_coated  (endoplasmic reticulum)

3932. PAS_chr1-1_0081 Mature (PAS_chr1-1_0081_Mature)
   PAS_chr1-1_0081 => PAS_chr1-1_0081_mature  (Golgi)

3933. PAS_chr1-1_0103_degradation_misfolding_c
   PAS_chr1-1_0103_misfolding => PAS_chr1-1_0103_subunit  (cytoplasm)

3934. r_PAS_chr1-1_0103_subunit_degradation
   370 H2O + 370 ATP + PAS_chr1-1_0103_subunit => 370 H+ + 370 Phosphate + 14 L-Glutamine + 15 L-Glutamate + 370 ADP + 4 L-Methionine + 22 L-Serine + 15 L-Alanine + 21 L-Aspartate + 18 Glycine + 9 L-Asparagine + 11 L-Arginine + 10 L-Tryptophan + 16 L-Phenylalanine + 12 L-Lysine + 10 L-Tyrosine + 19 L-Threonine + 6 L-Cysteine + 20 L-Leucine + 9 L-Histidine + 12 L-Valine + 24 L-Proline + 19 L-Isoleucine  (cytoplasm)

3935. PAS chr1-1 0103 OG M1 M8 GLNG Golgi N linked glycosylation I sec Och1p complex (PAS_chr1-1_0103_GLNG_Golgi_N_linked_glycosylation_I_sec_Och1p_complex)
   GDP-D-mannose + PAS_chr1-1_0103_OG_M1_M8 => GDP + PAS_chr1-1_0103_OG_M1_M8_GNG_G1  (Golgi)

3936. PAS chr1-1 0103 OG M1 M8 GLNG Golgi N linked glycosylation II sec MPOLI complex (PAS_chr1-1_0103_GLNG_Golgi_N_linked_glycosylation_II_sec_MPOLI_complex)
   1.8 GDP-D-mannose + PAS_chr1-1_0103_OG_M1_M8_GNG_G1 => 1.8 GDP + PAS_chr1-1_0103_OG_M1_M8_GNG_G2  (Golgi)

3937. PAS chr1-1 0103 OG M1 M8 GLNG Golgi N linked glycosylation III sec MPoLII complex (PAS_chr1-1_0103_GLNG_Golgi_N_linked_glycosylation_III_sec_MPoLII_complex)
   6 GDP-D-mannose + PAS_chr1-1_0103_OG_M1_M8_GNG_G2 => 6 GDP + PAS_chr1-1_0103_OG_M1_M8_GNG_G3  (Golgi)

3938. PAS chr1-1 0103 OG M1 M8 GLNG Golgi N linked glycosylation II sec Mnn2pA complex (PAS_chr1-1_0103_GLNG_Golgi_N_linked_glycosylation_II_sec_Mnn2pA_complex)
   0.2 GDP-D-mannose + PAS_chr1-1_0103_OG_M1_M8_GNG_G3 => 0.2 GDP + PAS_chr1-1_0103_OG_M1_M8_GNG_G4  (Golgi)

3939. PAS chr1-1 0103 OG M1 M8 GNG G4 GLOG Golgi O linked manosylation I sec KTR complex (PAS_chr1-1_0103_GLOG_Golgi_O_linked_manosylation_I_sec_KTR_complex)
   4 GDP-D-mannose + PAS_chr1-1_0103_OG_M1_M8_GNG_G4 => 4 GDP + PAS_chr1-1_0103_OG_M1_M8_GNG_G4_GOG_G1  (Golgi)

3940. PAS_chr1-1_0103_OG_M1_M8_GNG_G4_GOG_G1 Mature (PAS_chr1-1_0103_Mature)
   PAS_chr1-1_0103_OG_M1_M8_GNG_G4_GOG_G1 => PAS_chr1-1_0103_OG_M1_M8_GNG_G4_GOG_G1_mature  (Golgi)

3941. PAS chr1-1 0103 OG M1 M8 GLNG Golgi N linked glycosylation II sec Mnn2pB complex (PAS_chr1-1_0103_GLNG_Golgi_N_linked_glycosylation_II_sec_Mnn2pB_complex)
   0.2 GDP-D-mannose + PAS_chr1-1_0103_OG_M1_M8_GNG_G3 => 0.2 GDP + PAS_chr1-1_0103_OG_M1_M8_GNG_G4  (Golgi)

3942. PAS chr1-1 0103 OG M1 M8 GLNG Golgi N linked glycosylation II sec Mnn2pC complex (PAS_chr1-1_0103_GLNG_Golgi_N_linked_glycosylation_II_sec_Mnn2pC_complex)
   0.2 GDP-D-mannose + PAS_chr1-1_0103_OG_M1_M8_GNG_G3 => 0.2 GDP + PAS_chr1-1_0103_OG_M1_M8_GNG_G4  (Golgi)

3943. PAS chr1-1 0117 ERAD misfold sec Kar2p complex (PAS_chr1-1_0117_misfold_ERAD_sec_Kar2p_complex)
   31 ATP + 31 H2O + PAS_chr1-1_0117 => 31 ADP + 31 Phosphate + 31 H+ + PAS_chr1-1_0117_misf  (endoplasmic reticulum)

3944. PAS_chr1-1_0117_ERAD2B
   PAS_chr1-1_0117_misf => PAS_chr1-1_0117_misf_G1  (endoplasmic reticulum)

3945. PAS_chr1-1_0117_ER no real function3 (PAS_chr1-1_0117_ERAD3B)
   PAS_chr1-1_0117_misf_G1 => PAS_chr1-1_0117_misf_G2  (endoplasmic reticulum)

3946. PAS_chr1-1_0117_ER no real function4 (PAS_chr1-1_0117_ERAD4B)
   PAS_chr1-1_0117_misf_G2 => PAS_chr1-1_0117_misf_G3  (endoplasmic reticulum)

3947. PAS chr1-1 0117 GPImisfoldII (PAS_chr1-1_0117_ERAD5B)
   PAS_chr1-1_0117_misf_G3 => PAS_chr1-1_0117_misf_G4  (endoplasmic reticulum)

3948. PAS_chr1-1_0117_Survaliancecplx formation of misfoled protein_Yos9p_Hrd3p_Hrd1p_Usa1p_Der1p (PAS_chr1-1_0117_ERADL_sec_Ubc6p_Ubc7p_Yos9p_Hrd1p_Hrd3p_Der1p_Usa1p_complex)
   PAS_chr1-1_0117_misf_G4 => PAS_chr1-1_0117_misf_G5  (endoplasmic reticulum)

3949. PAS_chr1-1_0117_cycle_accumulation
   PAS_chr1-1_0117_misf => PAS_chr1-1_0117_misf2  (endoplasmic reticulum)

3950. PAS chr1-1 0117 cycle accumulation sec acc kar2p complex (PAS_chr1-1_0117_cycle_accumulation_sec_acc_Kar2p_complex)
   310 ATP + 310 H2O + PAS_chr1-1_0117_misf2 => 310 ADP + 310 Phosphate + 310 H+ + PAS_chr1-1_0117_misfolding_acc  (endoplasmic reticulum)

3951. PAS chr1-1 0117 ERAD sec Dsk2p Rad23p Uba1p complex (PAS_chr1-1_0117_ERAD7C_sec_Dsk2p_Rad23p_Uba1p_complex)
   PAS_chr1-1_0117_misf_G6 => PAS_chr1-1_0117_misfolding  (cytoplasm)

3952. PAS_chr1-1_0117_degradation_misfolding_c
   PAS_chr1-1_0117_misfolding => PAS_chr1-1_0117_subunit  (cytoplasm)

3953. r_PAS_chr1-1_0117_subunit_degradation
   1587 H2O + 1587 ATP + PAS_chr1-1_0117_subunit => 1587 H+ + 1587 Phosphate + 35 L-Glutamine + 64 L-Glutamate + 1587 ADP + 22 L-Methionine + 111 L-Serine + 97 L-Alanine + 80 L-Aspartate + 75 Glycine + 40 L-Asparagine + 60 L-Arginine + 18 L-Tryptophan + 57 L-Phenylalanine + 62 L-Lysine + 12 L-Tyrosine + 81 L-Threonine + 14 L-Cysteine + 133 L-Leucine + 23 L-Histidine + 103 L-Valine + 48 L-Proline + 87 L-Isoleucine  (cytoplasm)

3954. PAS_chr1-1_0117_COPII_TransM_ERGL1B_sec_Sec12p_Sar1p_Sec23p_Sec24p_Bet1p_Bos1p_complex Pre budding complex forming for soluble proteins (PAS_chr1-1_0117_COPII_TransM_ERGL1B_sec_Sec12p_Sar1p_Sec23p_Sec24p_Bet1p_Bos1p_complex)
   H2O + GTP + PAS_chr1-1_0117 => Phosphate + H+ + GDP + PAS_chr1-1_0117_COP_coated  (endoplasmic reticulum)

3955. PAS_chr1-1_0117_COPII_TransM_ERGL1B_sec_Sec12p_Sar1p_Shl23p_Lst1p_Bet1p_Bos1p_complex Pre budding complex forming for soluble proteins (PAS_chr1-1_0117_COPII_TransM_ERGL1B_sec_Sec12p_Sar1p_Shl23p_Lst1p_Bet1p_Bos1p_complex)
   H2O + GTP + PAS_chr1-1_0117 => Phosphate + H+ + GDP + PAS_chr1-1_0117_COP_coated  (endoplasmic reticulum)

3956. PAS_chr1-1_0117 Mature (PAS_chr1-1_0117_Mature)
   PAS_chr1-1_0117 => PAS_chr1-1_0117_mature  (Golgi)

3957. PAS_chr1-1_0124 folding into m (PAS_chr1-1_0124_folding_m)
   PAS_chr1-1_0124_peptide => PAS_chr1-1_0124_folding  (mitochondrion)

3958. NADH2_u6mh_no_1_fwd_complex_formation
   PAS_chr2-1_0456_folding [mitochondrion] + PAS_chr3_0808_folding [mitochondrion] + PAS_chr4_0120_folding [mitochondrion] + PAS_chr2-2_0366_folding [mitochondrion] + PAS_chr2-2_0235_folding [mitochondrion] + PAS_chr3_0585_folding [mitochondrion] + PAS_chr3_0619_folding [mitochondrion] + PAS_chr2-2_0462_folding [mitochondrion] + PAS_chr2-1_0359_folding [mitochondrion] + PAS_chr1-4_0575_folding [mitochondrion] + PAS_chr1-4_0371_folding [mitochondrion] + PAS_chr4_0535_folding [mitochondrion] + PAS_chr4_0355_folding [mitochondrion] + PAS_chr3_1188_folding [mitochondrion] + PAS_chr4_0142_folding [mitochondrion] + PAS_chr1-4_0039_folding [mitochondrion] + PAS_chr1-3_0210_folding [mitochondrion] + PAS_chr2-2_0169_folding [mitochondrion] + PAS_chr2-2_0035_folding [mitochondrion] + PAS_chr1-1_0172_folding [mitochondrion] + PAS_chr4_0960_folding [mitochondrion] + PAS_chr1-3_0117_folding [mitochondrion] + PAS_chr1-1_0124_folding [mitochondrion] + PAS_chr1-4_0274_folding [mitochondrion] + PAS_chr4_0245_folding [mitochondrion] + PAS_chr3_0104_folding [mitochondrion] + PAS_chr3_0907_folding [mitochondrion] + PAS_chr3_0911_folding [mitochondrion] + PAS_chr4_0283_folding [mitochondrion] + PAS_chr3_1199_folding [mitochondrion] => NADH2_u6mh_no_1_fwd_complex [cytoplasm]

3959. PAS_chr1-1_0124 Misfolding (PAS_chr1-1_0124_misfold_m)
   PAS_chr1-1_0124_folding => PAS_chr1-1_0124_misfolding  (mitochondrion)

3960. PAS_chr1-1_0124 Misfolding (PAS_chr1-1_0124_degradation_misfolding_m)
   PAS_chr1-1_0124_misfolding => PAS_chr1-1_0124_subunit  (mitochondrion)

3961. PAS_chr1-1_0127_degradation_misfolding_c
   PAS_chr1-1_0127_misfolding => PAS_chr1-1_0127_subunit  (cytoplasm)

3962. r_PAS_chr1-1_0127_subunit_degradation
   481 H2O + 481 ATP + PAS_chr1-1_0127_subunit => 481 H+ + 481 Phosphate + 6 L-Glutamine + 26 L-Glutamate + 481 ADP + 6 L-Methionine + 30 L-Serine + 28 L-Alanine + 25 L-Aspartate + 33 Glycine + 11 L-Asparagine + 8 L-Arginine + 4 L-Tryptophan + 11 L-Phenylalanine + 22 L-Lysine + 18 L-Tyrosine + 20 L-Threonine + 2 L-Cysteine + 40 L-Leucine + 11 L-Histidine + 35 L-Valine + 13 L-Proline + 22 L-Isoleucine  (cytoplasm)

3963. PAS chr1-1 0127 M8 GLNG Golgi N linked glycosylation I sec Och1p complex (PAS_chr1-1_0127_GLNG_Golgi_N_linked_glycosylation_I_sec_Och1p_complex)
   GDP-D-mannose + PAS_chr1-1_0127_M8 => GDP + PAS_chr1-1_0127_M8_GNG_G1  (Golgi)

3964. PAS chr1-1 0127 M8 GLNG Golgi N linked glycosylation II sec MPOLI complex (PAS_chr1-1_0127_GLNG_Golgi_N_linked_glycosylation_II_sec_MPOLI_complex)
   1.8 GDP-D-mannose + PAS_chr1-1_0127_M8_GNG_G1 => 1.8 GDP + PAS_chr1-1_0127_M8_GNG_G2  (Golgi)

3965. PAS chr1-1 0127 M8 GLNG Golgi N linked glycosylation III sec MPoLII complex (PAS_chr1-1_0127_GLNG_Golgi_N_linked_glycosylation_III_sec_MPoLII_complex)
   6 GDP-D-mannose + PAS_chr1-1_0127_M8_GNG_G2 => 6 GDP + PAS_chr1-1_0127_M8_GNG_G3  (Golgi)

3966. PAS chr1-1 0127 M8 GLNG Golgi N linked glycosylation II sec Mnn2pA complex (PAS_chr1-1_0127_GLNG_Golgi_N_linked_glycosylation_II_sec_Mnn2pA_complex)
   0.2 GDP-D-mannose + PAS_chr1-1_0127_M8_GNG_G3 => 0.2 GDP + PAS_chr1-1_0127_M8_GNG_G4  (Golgi)

3967. PAS_chr1-1_0127_M8_GNG_G4 Mature (PAS_chr1-1_0127_Mature)
   PAS_chr1-1_0127_M8_GNG_G4 => PAS_chr1-1_0127_M8_GNG_G4_mature  (Golgi)

3968. PAS chr1-1 0127 M8 GLNG Golgi N linked glycosylation II sec Mnn2pB complex (PAS_chr1-1_0127_GLNG_Golgi_N_linked_glycosylation_II_sec_Mnn2pB_complex)
   0.2 GDP-D-mannose + PAS_chr1-1_0127_M8_GNG_G3 => 0.2 GDP + PAS_chr1-1_0127_M8_GNG_G4  (Golgi)

3969. PAS chr1-1 0127 M8 GLNG Golgi N linked glycosylation II sec Mnn2pC complex (PAS_chr1-1_0127_GLNG_Golgi_N_linked_glycosylation_II_sec_Mnn2pC_complex)
   0.2 GDP-D-mannose + PAS_chr1-1_0127_M8_GNG_G3 => 0.2 GDP + PAS_chr1-1_0127_M8_GNG_G4  (Golgi)

3970. PAS_chr1-1_0129 folding into m (PAS_chr1-1_0129_folding_m)
   PAS_chr1-1_0129_peptide => PAS_chr1-1_0129_folding  (mitochondrion)

3971. PAS_chr1-1_0129 Misfolding (PAS_chr1-1_0129_misfold_m)
   PAS_chr1-1_0129_folding => PAS_chr1-1_0129_misfolding  (mitochondrion)

3972. PAS_chr1-1_0129 Misfolding (PAS_chr1-1_0129_degradation_misfolding_m)
   PAS_chr1-1_0129_misfolding => PAS_chr1-1_0129_subunit  (mitochondrion)

3973. PAS_chr1-1_0155 folding into n (PAS_chr1-1_0155_folding_n)
   PAS_chr1-1_0155_peptide => PAS_chr1-1_0155_folding  (nucleus)

3974. PAS_chr1-1_0155 Misfolding (PAS_chr1-1_0155_misfold_n)
   PAS_chr1-1_0155_folding => PAS_chr1-1_0155_misfolding  (nucleus)

3975. PAS_chr1-1_0155 Misfolding (PAS_chr1-1_0155_degradation_misfolding_n)
   PAS_chr1-1_0155_misfolding => PAS_chr1-1_0155_subunit  (nucleus)

3976. PAS chr1-1 0158 ERAD misfold sec Kar2p complex (PAS_chr1-1_0158_misfold_ERAD_sec_Kar2p_complex)
   7 ATP + 7 H2O + PAS_chr1-1_0158 => 7 ADP + 7 Phosphate + 7 H+ + PAS_chr1-1_0158_misf  (endoplasmic reticulum)

3977. PAS_chr1-1_0158_ERAD2B
   PAS_chr1-1_0158_misf => PAS_chr1-1_0158_misf_G1  (endoplasmic reticulum)

3978. PAS_chr1-1_0158_ER no real function3 (PAS_chr1-1_0158_ERAD3B)
   PAS_chr1-1_0158_misf_G1 => PAS_chr1-1_0158_misf_G2  (endoplasmic reticulum)

3979. PAS_chr1-1_0158_ER no real function4 (PAS_chr1-1_0158_ERAD4B)
   PAS_chr1-1_0158_misf_G2 => PAS_chr1-1_0158_misf_G3  (endoplasmic reticulum)

3980. PAS chr1-1 0158 GPImisfoldII (PAS_chr1-1_0158_ERAD5B)
   PAS_chr1-1_0158_misf_G3 => PAS_chr1-1_0158_misf_G4  (endoplasmic reticulum)

3981. PAS_chr1-1_0158_Survaliancecplx formation of misfoled protein_Yos9p_Hrd3p_Hrd1p_Usa1p_Der1p (PAS_chr1-1_0158_ERADL_sec_Ubc6p_Ubc7p_Yos9p_Hrd1p_Hrd3p_Der1p_Usa1p_complex)
   PAS_chr1-1_0158_misf_G4 => PAS_chr1-1_0158_misf_G5  (endoplasmic reticulum)

3982. PAS_chr1-1_0158_cycle_accumulation
   PAS_chr1-1_0158_misf => PAS_chr1-1_0158_misf2  (endoplasmic reticulum)

3983. PAS chr1-1 0158 cycle accumulation sec acc kar2p complex (PAS_chr1-1_0158_cycle_accumulation_sec_acc_Kar2p_complex)
   70 ATP + 70 H2O + PAS_chr1-1_0158_misf2 => 70 ADP + 70 Phosphate + 70 H+ + PAS_chr1-1_0158_misfolding_acc  (endoplasmic reticulum)

3984. PAS chr1-1 0158 ERAD sec Dsk2p Rad23p Uba1p complex (PAS_chr1-1_0158_ERAD7C_sec_Dsk2p_Rad23p_Uba1p_complex)
   PAS_chr1-1_0158_misf_G6 => PAS_chr1-1_0158_misfolding  (cytoplasm)

3985. PAS_chr1-1_0158_degradation_misfolding_c
   PAS_chr1-1_0158_misfolding => PAS_chr1-1_0158_subunit  (cytoplasm)

3986. r_PAS_chr1-1_0158_subunit_degradation
   341 H2O + 341 ATP + PAS_chr1-1_0158_subunit => 341 H+ + 341 Phosphate + 7 L-Glutamine + 10 L-Glutamate + 341 ADP + 9 L-Methionine + 16 L-Serine + 31 L-Alanine + 6 L-Aspartate + 27 Glycine + 16 L-Asparagine + 6 L-Arginine + 6 L-Tryptophan + 22 L-Phenylalanine + 7 L-Lysine + 8 L-Tyrosine + 18 L-Threonine + 4 L-Cysteine + 24 L-Leucine + 7 L-Histidine + 22 L-Valine + 8 L-Proline + 10 L-Isoleucine  (cytoplasm)

3987. PAS_chr1-1_0158_COPII_TransM_ERGL1B_sec_Sec12p_Sar1p_Sec23p_Sec24p_Bet1p_Bos1p_complex Pre budding complex forming for soluble proteins (PAS_chr1-1_0158_COPII_TransM_ERGL1B_sec_Sec12p_Sar1p_Sec23p_Sec24p_Bet1p_Bos1p_complex)
   H2O + GTP + PAS_chr1-1_0158 => Phosphate + H+ + GDP + PAS_chr1-1_0158_COP_coated  (endoplasmic reticulum)

3988. PAS_chr1-1_0158_COPII_TransM_ERGL1B_sec_Sec12p_Sar1p_Shl23p_Lst1p_Bet1p_Bos1p_complex Pre budding complex forming for soluble proteins (PAS_chr1-1_0158_COPII_TransM_ERGL1B_sec_Sec12p_Sar1p_Shl23p_Lst1p_Bet1p_Bos1p_complex)
   H2O + GTP + PAS_chr1-1_0158 => Phosphate + H+ + GDP + PAS_chr1-1_0158_COP_coated  (endoplasmic reticulum)

3989. PAS_chr1-1_0158 Mature (PAS_chr1-1_0158_Mature)
   PAS_chr1-1_0158 => PAS_chr1-1_0158_mature  (Golgi)

3990. PAS_chr1-1_0169 folding into m (PAS_chr1-1_0169_folding_m)
   PAS_chr1-1_0169_peptide => PAS_chr1-1_0169_folding  (mitochondrion)

3991. PAS_chr1-1_0169 Misfolding (PAS_chr1-1_0169_misfold_m)
   PAS_chr1-1_0169_folding => PAS_chr1-1_0169_misfolding  (mitochondrion)

3992. PAS_chr1-1_0169 Misfolding (PAS_chr1-1_0169_degradation_misfolding_m)
   PAS_chr1-1_0169_misfolding => PAS_chr1-1_0169_subunit  (mitochondrion)

3993. PAS_chr1-1_0172_DSB_PDI_BIP_NEFS_complex Formation of folding complex with Kar2ATP and disulfide bond formation (PAS_chr1-1_0172_DSB_sec_BIP_NEFS_complex)
   2.875 ATP + 2.875 H2O + PAS_chr1-1_0172 => 2.875 ADP + 2.875 Phosphate + 2.875 H+ + PAS_chr1-1_0172_Kar2ATPcplx  (endoplasmic reticulum)

3994. PAS_chr1-1_0172_DSB_PDI_II_PDI1_ERV2_Ero1p_complex Formation of folding complex with Kar2ATP and disulfide bond formation (PAS_chr1-1_0172_DSB_PDI_II_sec_PDI1_ERV2_Ero1p_complex)
   2 PDI-ox + PAS_chr1-1_0172_Kar2ATPcplx => 2 PDI + PAS_chr1-1_0172_DSB  (endoplasmic reticulum)

3995. PAS chr1-1 0172 DSB ERAD misfold sec Kar2p complex (PAS_chr1-1_0172_misfold_ERAD_sec_Kar2p_complex)
   3 ATP + 3 H2O + PAS_chr1-1_0172_DSB => 3 ADP + 3 Phosphate + 3 H+ + PAS_chr1-1_0172_DSB_misf  (endoplasmic reticulum)

3996. PAS chr1-1 0172 DSB ERAD2A sec Pdi1p complex (PAS_chr1-1_0172_ERAD2A_sec_Pdi1p_complex)
   4 Reduced glutathione + PAS_chr1-1_0172_DSB_misf => 4 H+ + 2 Oxidized glutathione + PAS_chr1-1_0172_DSB_misf_G1  (endoplasmic reticulum)

3997. PAS_chr1-1_0172_DSB_ER no real function3 (PAS_chr1-1_0172_ERAD3B)
   PAS_chr1-1_0172_DSB_misf_G1 => PAS_chr1-1_0172_DSB_misf_G2  (endoplasmic reticulum)

3998. PAS_chr1-1_0172_DSB_ER no real function4 (PAS_chr1-1_0172_ERAD4B)
   PAS_chr1-1_0172_DSB_misf_G2 => PAS_chr1-1_0172_DSB_misf_G3  (endoplasmic reticulum)

3999. PAS chr1-1 0172 DSB GPImisfoldII (PAS_chr1-1_0172_ERAD5B)
   PAS_chr1-1_0172_DSB_misf_G3 => PAS_chr1-1_0172_DSB_misf_G4  (endoplasmic reticulum)

4000. PAS_chr1-1_0172_DSB_Survaliancecplx formation of misfoled protein_Yos9p_Hrd3p_Hrd1p_Usa1p_Der1p (PAS_chr1-1_0172_ERADL_sec_Ubc6p_Ubc7p_Yos9p_Hrd1p_Hrd3p_Der1p_Usa1p_complex)
   PAS_chr1-1_0172_DSB_misf_G4 => PAS_chr1-1_0172_DSB_misf_G5  (endoplasmic reticulum)